1249650.3 (emmamglass/Bacterial_Pathogens_GENRE_Database): Exchange and demand reactions
Organism: Ehrlichia chaffeensis str. West Paces
48 reactions.

Boundary reactions, extracellular, both ways: L-Histidine; Na+; K+; TPP; Mn2+; Tetrathionate; Glycerophosphoglycerol; 3MOP; hexacosanoate; FADH2; Ca2+; Mg; L-met-L-ala; 3-Methyl-2-oxobutanoate; Dethiobiotin; Co3+; Episterol; H+; Sulfite; methymenaquinol 7; Phosphate; H2O; L-Alanine; L-Arginine; L-Asparagine; L-Aspartate; L-Cysteine; L-Glutamine; L-Glutamate; Glycine; L-Isoleucine; L-Leucine; L-Lysine; L-Methionine; L-Phenylalanine; L-Proline; L-Serine; L-Threonine; L-Tryptophan; L-Tyrosine; L-Valine; D-Glucose; Co2+; Fe2+; Cl-; Histidine; O2.
Boundary reactions, cytosol, leaves the system: Biomass.